Fatty acid oxidation in Homo sapiens (part 18 of 26)
Subsystem of Male whole body metabolic reconstruction, Harvetta. (Digital-Metabolic-Twin-Centre/gpuGEM), a genome-scale metabolic model of Homo sapiens. It holds 5233 reactions and 87 genes.

3469. "Fatty Acid Beta Oxidation (C14:2->C14:2Oh), Mitochondrial"
   H2O + FAD + "Trans5,8Tetradecadienoyl Coenzyme A" → FADH + "3-Hydroxy Trans5,8Tetradecadienoyl Coenzyme A"  (mitochondrion)
   Genes: ACADVL and HADHA

3470. Transport of 3-Hydroxytetradeca Dienoyl Coenzyme A from Mitochondria into Cytosol
   "3-Hydroxy Trans5,8Tetradecadienoyl Coenzyme A" [mitochondrion] ⇌ "3-Hydroxy Trans5,8Tetradecadienoyl Coenzyme A" [cytosol]
   Genes: DBI

3471. "Fatty Acid Beta Oxidation Trans (C14:2->C12:2), Mitochondrial"
   H2O + NAD + CoA + FAD + "Trans5,8Tetradecadienoyl Coenzyme A" → Hydrogen Ion + NADH + Acetyl-CoA + FADH + "Trans3,6Dodecadienoyl Coenzyme A"  (mitochondrion)
   Genes: ACADVL and HADHA and HADHB

3472. "Isomerization Trans (C12:2), Mitochondrial"
   "Trans3,6Dodecadienoyl Coenzyme A" → "Trans2,6Dodecadienoyl Coenzyme A"  (mitochondrion)
   Genes: ECI1

3473. "Fatty Acid Beta Oxidation Trans (C12:2->C10:1), Mitochondrial"
   H2O + NAD + CoA + "Trans2,6Dodecadienoyl Coenzyme A" → Hydrogen Ion + NADH + Acetyl-CoA + Trans4Decenoyl Coenzyme A  (mitochondrion)
   Genes: ECHS1 and HADH and ACAA2

3474. "Fatty Acid Beta Oxidation Trans (C10:1->C10:2), Mitochondrial"
   FAD + Trans4Decenoyl Coenzyme A → FADH + Cis2Trans4Decadienoyl Coenzyme A  (mitochondrion)
   Genes: ACADM

3475. Beta Oxidation Fatty Acid
   5 H2O + 5 NAD + 5 CoA + 4 FAD + trans-Octadec-2-enoyl-CoA → 5 Hydrogen Ion + 5 NADH + 5 Acetyl-CoA + 4 FADH + Octanoyl-CoA  (mitochondrion)
   Genes: ACADS or ACADM

3476. Beta Oxidation Fatty Acid
   H2O + NAD + CoA + FAD + Eicosatetranoyl coenzyme A → Hydrogen Ion + NADH + Acetyl-CoA + FADH + Stearidonoyl CoA  (mitochondrion)
   Genes: ACADS or ACADM

3477. Beta Oxidation of Fatty Acid
   2 H2O + 2 NAD + 2 CoA + "Docosa-4,7,10,13,16-pentaenoyl CoA" → 2 Hydrogen Ion + 2 NADH + 2 Acetyl-CoA + Gamma-linolenoyl-CoA  (mitochondrion)
   Genes: ACADM or ACADS

3478. Beta Oxidation of Long Chain Fatty Acid
   H2O + Oxygen + NAD + CoA + "Docosa-4,7,10,13,16-pentaenoyl CoA" → Hydrogen Ion + NADH + Acetyl-CoA + Hydrogen peroxide + "(5Z,8Z,11Z,14Z,17Z)-Icosapentaenoyl-CoA"  (mitochondrion)
   Genes: ACADS or ACADM

3479. "Fatty Acid Beta Oxidation (C22:5->C22:6), Mitochondrial"
   FAD + "Docosa-4,7,10,13,16-pentaenoyl CoA" → FADH + "2,4,7,10,13,16-Docosahexenoyl Coenzyme A"  (mitochondrion)
   Genes: ACADVL

3480. "Fatty Acid Beta Oxidation (C22:6->C22:7), Mitochondrial"
   FAD + Cervonyl Coenzyme A → FADH + "2,4,7,10,13,16,19-Docosaheptenoyl Coenzyme A"  (mitochondrion)
   Genes: ACADVL

3481. Beta Oxidation Fatty Acid
   5 H2O + 5 NAD + 5 CoA + 4 FAD + Oleoyl-CoA → 5 Hydrogen Ion + 5 NADH + 5 Acetyl-CoA + 4 FADH + Octanoyl-CoA  (mitochondrion)
   Genes: ACADM or ACADS

3482. Long-Chain-Acyl Coenzyme A Dehydrogenase
   FAD + Oleoyl-CoA → FADH + "Trans,Cis-Octadeca-2,9-Dienoyl Coenzyme A"  (mitochondrion)
   Genes: ACADL

3483. Long-Chain-Acyl Coenzyme A Dehydrogenase
   H2O + "Trans,Cis-Octadeca-2,9-Dienoyl Coenzyme A" → (S)-3-Hydroxyoleyleoyl Coenzyme A  (mitochondrion)
   Genes: HADHA and EHHADH and ECHS1

3484. Long-Chain-Acyl Coenzyme A Dehydrogenase
   NAD + (S)-3-Hydroxyoleyleoyl Coenzyme A → Hydrogen Ion + NADH + 3-Oxooleoyl Coenzyme A  (mitochondrion)
   Genes: (HSD17B10 and EHHADH and HSD17B4) or (HADH and EHHADH and HSD17B4)

3485. Long-Chain-Acyl Coenzyme A Dehydrogenase
   CoA + 3-Oxooleoyl Coenzyme A → Acetyl-CoA + Palmitoleyl CoA  (mitochondrion)
   Genes: (ACAA2 and HADHB) or (HADHB and ACAA1)

3486. Beta Oxidation of Long Chain Fatty Acid
   7 H2O + 7 NAD + 7 CoA + 7 FAD + Palmityl-CoA → 7 Hydrogen Ion + 7 NADH + 8 Acetyl-CoA + 7 FADH  (mitochondrion)
   Genes: ACADM or ACADS

3487. Beta Oxidation of Long Chain Fatty Acid
   4 H2O + 4 NAD + 4 CoA + 4 FAD + Palmityl-CoA → 4 Hydrogen Ion + 4 NADH + 4 Acetyl-CoA + 4 FADH + Octanoyl-CoA  (mitochondrion)
   Genes: ACADS or ACADM

3488. Palmitoyl Coenzyme A:Oxygen 2-Oxidoreductase
   Palmityl-CoA + Ubiquinone-1 → (2E)-Hexadecenoyl-CoA + QH2  (mitochondrion)
   Genes: ACADVL or ACOX3 or ACADL or ACADM or ACOX1

3489. Beta Oxidation Fatty Acid
   4 H2O + 4 NAD + 4 CoA + 3 FAD + (2E)-Hexadecenoyl-CoA → 4 Hydrogen Ion + 4 NADH + 4 Acetyl-CoA + 3 FADH + Octanoyl-CoA  (mitochondrion)
   Genes: ACADM or ACADS

3490. "Fatty Acid Beta Oxidation (C16->C14), Mitochondrial"
   H2O + NAD + CoA + FAD + Palmityl-CoA → Hydrogen Ion + NADH + Acetyl-CoA + FADH + Tetradecanoyl-CoA  (mitochondrion)
   Genes: ACADVL and HADHA and HADHB

3491. "Fatty Acid Beta Oxidation (C16->C16Oh), Mitochondrial"
   H2O + FAD + Palmityl-CoA → FADH + 3-Hydroxyhexadecanoyl Coenzyme A  (mitochondrion)
   Genes: ACADVL and HADHA

3492. Transport of 3-Hydroxyhexadecanoylcoa from Mitochondria into the Cytosol
   3-Hydroxyhexadecanoyl Coenzyme A [mitochondrion] ⇌ 3-Hydroxyhexadecanoyl Coenzyme A [cytosol]
   Genes: DBI

3493. "Fatty Acid Beta Oxidation (C8:1->C6:1), Mitochondrial"
   H2O + NAD + CoA + FAD + 5-Octenoyl Coenzyme A → Hydrogen Ion + NADH + Acetyl-CoA + FADH + 3-Hexenoyl Coenzyme A  (mitochondrion)
   Genes: ACADM and ECHS1 and HADH and ACAA2

3494. "Isomerization (C6:1), Mitochondrial"
   3-Hexenoyl Coenzyme A → trans-2-Hexenoyl-CoA  (mitochondrion)
   Genes: ECI1

3495. "Fatty Acid Beta Oxidation (C6:1->C4:0), Mitochondrial"
   H2O + NAD + CoA + trans-2-Hexenoyl-CoA → Hydrogen Ion + NADH + Acetyl-CoA + Butyryl-CoA  (mitochondrion)
   Genes: ECHS1 and HADH and ACAA2

3496. Beta Oxidation of Long Chain Fatty Acid
   H2O + NAD + CoA + FAD + Stearoyl-CoA → Hydrogen Ion + NADH + Acetyl-CoA + FADH + Palmityl-CoA  (mitochondrion)
   Genes: ACADM or ACADM or ACADS or ACADS

3497. "Fatty Acid Beta Oxidation (C18->C18Oh), Mitochondrial"
   H2O + FAD + Stearoyl-CoA → FADH + (S)-3-Hydroxyoctadecanoyl Coenzyme A  (mitochondrion)
   Genes: ACADVL and HADHA

3498. Transport of (S)-3-Hydroxyoctadecanoyl Coenzyme A from Mitochondria into the Cytosol
   (S)-3-Hydroxyoctadecanoyl Coenzyme A [mitochondrion] ⇌ (S)-3-Hydroxyoctadecanoyl Coenzyme A [cytosol]
   Genes: DBI

3499. Beta Oxidation of Fatty Acid
   H2O + NAD + CoA + FAD + "8Z,11Z,14Z-eicosatrienoyl-CoA" → Hydrogen Ion + NADH + Acetyl-CoA + FADH + Gamma-linolenoyl-CoA  (mitochondrion)
   Genes: ACADS or ACADM

3500. Dodecenoyl Coenzyme A Isomerase
   "Trans-2-Cis,Cis-5,8-Tetradecatrienoyl Coenzyme A" ⇌ "(3E,5Z,8Z)-Tetradecatrienoyl Coenzyme A"  (mitochondrion)
   Genes: ECI1 or ECI2 or EHHADH

3501. RE3000M
   "(3E,5Z,8Z)-Tetradecatrienoyl Coenzyme A" ⇌ "Trans-2-Cis,Cis-4,8-Tetradecatrienoyl Coenzyme A"  (mitochondrion)
   Genes: ECH1

3502. Acyl Coenzyme A Oxidase
   Oxygen + "Cis,Cis-Myristo-5,8-Dienoyl Coenzyme A" → Hydrogen peroxide + "Trans-2-Cis,Cis-5,8-Tetradecatrienoyl Coenzyme A"  (mitochondrion)
   Genes: ACOX1

3503. Fatty-Acid- Coenzyme A Ligase
   ATP + CoA + Pristanic acid → AMP + Pyrophosphate + Pristanoyl Coenzyme A  (cytosol)
   Genes: SLC27A2

3504. Transport into the Mitochondria (Carnitine)
   "7Z,10Z,13Z,16Z,19Z-Docosapentaenoylcarnitine" [cytosol] ⇌ "7Z,10Z,13Z,16Z,19Z-Docosapentaenoylcarnitine" [mitochondrion]
   Genes: SLC25A20

3505. "Carnitine O-Acetyltransferase, Endolasmic Reticulum", EC 2.3.1.7
   Acetyl-CoA + L-Carnitine ⇌ CoA + L-Acetylcarnitine  (endoplasmic reticulum)
   Genes: CRAT

3506. "Transport of 2, 6 Dimethylheptanoyl Carnitine, Mitochondrial"
   "2,6 Dimethylheptanoyl carnitine" [cytosol] ⇌ "2,6 Dimethylheptanoyl carnitine" [mitochondrion]

3507. Fatty-Acid- Coenzyme A Ligase (Tetradecanoate), EC 6.2.1.3
   ATP + CoA + Myristic acid → AMP + Pyrophosphate + Tetradecanoyl-CoA  (cytosol)
   Genes: ACSL3

3508. C180 Fatty Acid Activation, EC 6.2.1.3
   ATP + CoA + Stearic acid → AMP + Pyrophosphate + Stearoyl-CoA  (cytosol)
   Genes: ACSL3 or ACSL5 or ACSL3 or ACSL1

3509. C181 Fatty Acid Activation, EC 6.2.1.3
   ATP + CoA + Oleic acid → AMP + Pyrophosphate + Oleoyl-CoA  (cytosol)
   Genes: ACSL1 or ACSL3 or ACSL3 or ACSL4 or ACSBG2

3510. Fatty-Acid- Coenzyme A Ligase, EC 6.2.1.3
   ATP + CoA + Linoleic acid → AMP + Pyrophosphate + Linoleoyl-CoA  (cytosol)
   Genes: ACSL1 or ACSL4 or ACSBG2 or ACSL3

3511. Fatty-Acid- Coenzyme A Ligase
   ATP + CoA + Linoelaidic Acid (All Trans C18:2) → AMP + Pyrophosphate + "(6Z,9Z)-Octadecadienoyl Coenzyme A"  (cytosol)
   Genes: ACSL1

3512. Fatty-Acid- Coenzyme A Ligase
   ATP + CoA + Gamma-Linolenic acid → AMP + Pyrophosphate + Gamma-linolenoyl-CoA  (cytosol)
   Genes: ACSL1 or ACSL4 or ACSL3 or ACSBG2 or ACSL6 or ACSL5

3513. Fatty-Acid- Coenzyme A Ligase, EC 6.2.1.3
   ATP + CoA + Alpha-Linolenic acid → AMP + Pyrophosphate + Alpha-Linolenoyl-CoA  (cytosol)
   Genes: ACSL1

3514. Fatty-Acid- Coenzyme A Ligase
   ATP + CoA + Arachidic acid → AMP + Pyrophosphate + Eicosanoyl-CoA  (cytosol)
   Genes: ACSL1

3515. Fatty-Acid- Coenzyme A Ligase, EC 6.2.1.15
   ATP + CoA + Arachidonic acid → AMP + Pyrophosphate + Arachidonyl-CoA  (cytosol)
   Genes: ACSL3 or ACSL3 or ACSL1 or ACSL4 or ACSL4 or ACSBG2

3516. Fatty-Acid- Coenzyme A Ligase
   ATP + CoA + Docosahexaenoic acid → AMP + Pyrophosphate + Cervonyl Coenzyme A  (cytosol)
   Genes: ACSL1

3517. Fatty-Acid- Coenzyme A Ligase, EC 6.2.1.3
   ATP + CoA + Tetracosanoic acid → AMP + Pyrophosphate + Tetracosanoyl-CoA  (cytosol)
   Genes: ACSL1

3518. Fatty-Acid- Coenzyme A Ligase
   ATP + CoA + Nervonic acid → AMP + Pyrophosphate + Nervonyl CoA  (cytosol)
   Genes: ACSL1

3519. Beta Oxidation of Long Chain Fatty Acid
   3 NAD + 3 CoA + 3 Oxygen + 3 H2O + Nervonyl CoA → 3 Hydrogen Ion + 3 NADH + 3 Acetyl-CoA + 3 Hydrogen peroxide + Oleoyl-CoA  (compartment x)
   Genes: (HSD17B4 and ACAA1 and ACOX1) or (ACOX1 and ACAA1 and EHHADH) or (ACOX1 and HSD17B4 and ACAA1) or (ACAA1 and ACOX1 and EHHADH)

3520. Acetyl Coenzyme A C-Acyltransferase
   CoA + 3-Oxolinoleoyl Coenzyme A ⇌ Acetyl-CoA + "Cis,Cis-Palmito-7,10-Dienoyl Coenzyme A"  (compartment x)
   Genes: ACAA1

3521. RE1517X
   FAD + "Cis,Cis-Palmito-7,10-Dienoyl Coenzyme A" ⇌ FADH + "Trans,Cis,Cis-2,7,10-Hexadecatrienoyl Coenzyme A"  (compartment x)
   Genes: ACOX1 or ACOX3

3522. Enoyl Coenzyme A Hydratase
   H2O + "Trans,Cis,Cis-2,7,10-Hexadecatrienoyl Coenzyme A" ⇌ "(3S)-3-Hydroxy-cis,cis-palmito-7,10-dienoyl-CoA"  (compartment x)
   Genes: EHHADH

3523. 3-Hydroxyacyl Coenzyme A Dehydrogenase
   NAD + "(3S)-3-Hydroxy-cis,cis-palmito-7,10-dienoyl-CoA" ⇌ Hydrogen Ion + NADH + "3-Oxo-Cis,Cis-7,10-Hexadecadienoyl Coenzyme A"  (compartment x)
   Genes: HSD17B4 or EHHADH

3524. Acetyl Coenzyme A C-Acyltransferase
   CoA + "3-Oxo-Cis,Cis-7,10-Hexadecadienoyl Coenzyme A" ⇌ Acetyl-CoA + "Cis,Cis-Myristo-5,8-Dienoyl Coenzyme A"  (compartment x)
   Genes: ACAA1

3525. RE1518X
   FAD + "Cis,Cis-Myristo-5,8-Dienoyl Coenzyme A" → FADH + "Trans-2-Cis,Cis-5,8-Tetradecatrienoyl Coenzyme A"  (compartment x)
   Genes: ACOX1 or ACOX3

3526. Enoyl Coenzyme A Hydratase
   H2O + "Trans-2-Cis,Cis-5,8-Tetradecatrienoyl Coenzyme A" ⇌ "3(S)-Hydroxy-5Z,8Z-Tetradecadienoyl Coenzyme A"  (compartment x)
   Genes: EHHADH

3527. 3-Hydroxyacyl Coenzyme A Dehydrogenase
   NAD + "3(S)-Hydroxy-5Z,8Z-Tetradecadienoyl Coenzyme A" ⇌ Hydrogen Ion + NADH + "3-Oxo-Cis,Cis-5,8-Tetradecadienoyl Coenzyme A"  (compartment x)
   Genes: HSD17B4 or EHHADH

3528. Acetyl Coenzyme A C-Acyltransferase
   CoA + "3-Oxo-Cis,Cis-5,8-Tetradecadienoyl Coenzyme A" ⇌ Acetyl-CoA + "cis,cis-3,6-Dodecadienoyl-CoA"  (compartment x)
   Genes: ACAA1

3529. Dodecenoyl Coenzyme A Isomerase
   "cis,cis-3,6-Dodecadienoyl-CoA" ⇌ "trans,cis-Lauro-2,6-dienoyl-CoA"  (compartment x)
   Genes: ECI2 or EHHADH

3530. Enoyl Coenzyme A Hydratase
   H2O + "trans,cis-Lauro-2,6-dienoyl-CoA" ⇌ (3S)-3-Hydroxydodec-cis-6-enoyl-CoA  (compartment x)
   Genes: EHHADH

3531. RE1527X
   NAD + (3S)-3-Hydroxydodec-cis-6-enoyl-CoA ⇌ Hydrogen Ion + NADH + 3-Oxolaur-6-Cis-Enoyl Coenzyme A  (compartment x)
   Genes: HSD17B4 or EHHADH

3532. Acetyl Coenzyme A C-Acyltransferase
   CoA + 3-Oxolaur-6-Cis-Enoyl Coenzyme A ⇌ Acetyl-CoA + 4-Decenoyl Coenzyme A  (compartment x)
   Genes: ACAA1

3533. Acetyl Coenzyme A C-Acyltransferase
   CoA + 3-Oxo-Dihomo-Gama-Linolenoyl Coenzyme A ⇌ Acetyl-CoA + Gamma-linolenoyl-CoA  (compartment x)
   Genes: ACAA1

3534. Acetyl Coenzyme A C-Acyltransferase
   CoA + "3-Oxo-6Z,9Z,12Z-Octadecatrienoyl Coenzyme A" ⇌ Acetyl-CoA + "4Z,7Z,10Z-Hexadecatrienoyl Coenzyme A"  (compartment x)
   Genes: ACAA1

3535. Acyl Coenzyme A Oxidase
   Oxygen + "4Z,7Z,10Z-Hexadecatrienoyl Coenzyme A" → Hydrogen peroxide + "2E,4Z,7Z,10Z-Hexadecatetraenoyl Coenzyme A"  (compartment x)
   Genes: ACOX3 or ACOX2 or ACOX1

3536. "2,4-Dienoyl Coenzyme A Reductase (NADPH)"
   Hydrogen Ion + NADPH + "2E,4Z,7Z,10Z-Hexadecatetraenoyl Coenzyme A" ⇌ NADP + "3Z,7Z,10Z-Hexadecatrienoyl Coenzyme A"  (compartment x)
   Genes: DECR2

3537. Dodecenoyl Coenzyme A Isomerase
   "3Z,7Z,10Z-Hexadecatrienoyl Coenzyme A" ⇌ "Trans,Cis,Cis-2,7,10-Hexadecatrienoyl Coenzyme A"  (compartment x)
   Genes: ECI2 or EHHADH

3538. Acetyl Coenzyme A C-Acyltransferase
   2 Hydrogen Ion + CoA + "3-Oxo-All-Cis-6,9,12,15,18-Tetracosapentaenoyl Coenzyme A" ⇌ Acetyl-CoA + Adrenyl coenzyme A  (compartment x)
   Genes: ACAA1

3539. Beta Oxidation of Long Chain Fatty Acid
   NAD + CoA + Oxygen + H2O + Adrenyl coenzyme A → Hydrogen Ion + NADH + Acetyl-CoA + Hydrogen peroxide + Arachidonyl-CoA  (compartment x)
   Genes: (HSD17B4 and ACAA1 and ACOX1) or (ACOX1 and ACAA1 and EHHADH) or (ACAA1 and ACOX1 and EHHADH) or (ACOX1 and HSD17B4 and ACAA1)

3540. Palmitoyl Coenzyme A:L-Carnitine O-Palmitoyltransferase
   Arachidonyl-CoA + L-Carnitine → CoA + C20:4 Carnitine  (compartment x)
   Genes: CPT1A and CPT2

3541. Acyl Coenzyme A Oxidase
   Oxygen + Arachidonyl-CoA → Hydrogen peroxide + "2-Trans-Cis,Cis,Cis,Cis-4,8,11,14-Eicosapentaenoyl Coenzyme A"  (compartment x)
   Genes: ACOX3 or ACOX2 or ACOX1

3542. "2,4-Dienoyl Coenzyme A Reductase (NADPH)"
   Hydrogen Ion + NADPH + "2-Trans-Cis,Cis,Cis,Cis-4,8,11,14-Eicosapentaenoyl Coenzyme A" ⇌ NADP + "Trans-3-Cis-8,11,14-Eicosatetraenoyl Coenzyme A"  (compartment x)
   Genes: DECR2

3543. Dodecenoyl Coenzyme A Isomerase
   "Trans-2-Cis,Cis,Cis-8,11,14-Eicosatetraenoyl Coenzyme A" ⇌ "Trans-3-Cis-8,11,14-Eicosatetraenoyl Coenzyme A"  (compartment x)
   Genes: ECI2 or EHHADH

3544. Malonyl Coenzyme A Decarboxylase Peroxisomal, EC 4.1.1.9
   Hydrogen Ion + Malonyl-CoA → Acetyl-CoA + CO2  (compartment x)
   Genes: MLYCD

3545. Palmitoyl Coenzyme A Hydrolase
   Hydrogen Ion + CoA + Arachidonic acid → H2O + Arachidonyl-CoA  (compartment x)
   Genes: ACOT7 or ACOT2 or PPT1 or ACOT4 or ACOT1 or PPT2

3546. 3-Hydroxyacyl Coenzyme A Dehydrogenase
   NAD + (3S)-3-Hydroxylinoleoyl-CoA ⇌ Hydrogen Ion + NADH + 3-Oxolinoleoyl Coenzyme A  (compartment x)
   Genes: HSD17B4 or EHHADH

3547. 3-Hydroxyacyl Coenzyme A Dehydrogenase
   NAD + 3(S)-Hydroxy-Dihomo-Gama-Linolenoyl Coenzyme A ⇌ Hydrogen Ion + NADH + 3-Oxo-Dihomo-Gama-Linolenoyl Coenzyme A  (compartment x)
   Genes: HSD17B4 or EHHADH

3548. 3-Hydroxyacyl Coenzyme A Dehydrogenase
   NAD + "3(S)-Hydroxy-6Z,9Z,12Z-Octadecatrienoyl Coenzyme A" ⇌ Hydrogen Ion + NADH + "3-Oxo-6Z,9Z,12Z-Octadecatrienoyl Coenzyme A"  (compartment x)
   Genes: HSD17B4 or EHHADH

3549. Long-Chain-Aldehyde Dehydrogenase, EC 1.2.1.48
   NAD + H2O + Pristanal ⇌ 2 Hydrogen Ion + NADH + Pristanic acid  (compartment x)

3550. "Fatty Acid Beta Oxidation (C10:2->C10:1), Peroxisomal"
   Hydrogen Ion + NADPH + "2,4-Decadienoyl Coenzyme A" → NADP + 3-Decenoyl Coenzyme A  (compartment x)
   Genes: DECR2

3551. "Isomerization (C10:1), Peroxisomal"
   3-Decenoyl Coenzyme A → (2E)-Decenoyl-CoA  (compartment x)
   Genes: EHHADH or ECI2

3552. (S)-Hydroxydecanoyl Coenzyme A Hydro-Lyase, EC 4.2.1.17
   H2O + (2E)-Decenoyl-CoA → (S)-Hydroxydecanoyl-CoA  (compartment x)
   Genes: HADHA and EHHADH and ECHS1

3553. (S)-Hydroxydecanoyl Coenzyme A:NAD+ Oxidoreductase, EC 1.1.1.35
   NAD + (S)-Hydroxydecanoyl-CoA → Hydrogen Ion + NADH + 3-Oxodecanoyl-CoA  (compartment x)
   Genes: HADHA and EHHADH and HADH

3554. "Acetyl Coenzyme A C-Acetyltransferase (Octanoyl Coenzyme A), Peroxisomal", EC 2.3.1.16, 2.3.1.9
   CoA + 3-Oxodecanoyl-CoA → Acetyl-CoA + Octanoyl-CoA  (compartment x)
   Genes: ACAA1

3555. Octanoyl Coenzyme A:L-Carnitine O-Octanoyltransferase
   Octanoyl-CoA + L-Carnitine → CoA + L-Octanoylcarnitine  (compartment x)
   Genes: CROT

3556. "Fatty Acid Beta Oxidation (C8->C6), Peroxisomal"
   NAD + CoA + Octanoyl-CoA + Oxygen + H2O → Hydrogen Ion + NADH + Acetyl-CoA + Hydrogen peroxide + Hexanoyl-CoA  (compartment x)
   Genes: ACOX1 and EHHADH and HSD17B4 and ACAA1

3557. "Fatty Acid Beta Oxidation (C10:3->C10:2), Peroxisomal"
   Hydrogen Ion + NADPH + "2,4,7-Decatrienoyl Coenzyme A" → NADP + "3,7-Decadienoyl Coenzyme A"  (compartment x)
   Genes: DECR2

3558. "Isomerization (C10:2), Peroxisomal"
   "3,7-Decadienoyl Coenzyme A" → "2,7-Decadienoyl Coenzyme A"  (compartment x)
   Genes: EHHADH or ECI2

3559. "Fatty Acid Beta Oxidation (C10:2->C8:1), Peroxisomal"
   NAD + CoA + H2O + "2,7-Decadienoyl Coenzyme A" → Hydrogen Ion + NADH + Acetyl-CoA + 5-Octenoyl Coenzyme A  (compartment x)
   Genes: EHHADH and HSD17B4 and ACAA1

3560. "Fatty Acid Beta Oxidation (C16:4->C16:3), Peroxisomal"
   Hydrogen Ion + NADPH + "2,4,7,10-Hexadecatetraenoyl Coenzyme A" → NADP + "3,7,10-Hexadecatrienoyl Coenzyme A"  (compartment x)
   Genes: DECR2

3561. "Isomerization (C16:3), Peroxisomal"
   "3,7,10-Hexadecatrienoyl Coenzyme A" → "2,7,10-Hexadecatrienoyl Coenzyme A"  (compartment x)
   Genes: EHHADH or ECI2

3562. "Fatty Acid Beta Oxidation (C16:3->C14:2), Peroxisomal"
   NAD + CoA + H2O + "2,7,10-Hexadecatrienoyl Coenzyme A" → Hydrogen Ion + NADH + Acetyl-CoA + "5,8-Tetradecadienoyl Coenzyme A"  (compartment x)
   Genes: EHHADH and HSD17B4 and ACAA1

3563. "Fatty Acid Beta Oxidation (C16:5->C16:4), Peroxisomal"
   Hydrogen Ion + NADPH + "2,4,7,10,13-Hexadecapentaenoyl Coenzyme A" → NADP + "3,7,10,13-Hexadecatetraenoyl Coenzyme A"  (compartment x)
   Genes: DECR2

3564. "Isomerization (C16:4), Peroxisomal"
   "3,7,10,13-Hexadecatetraenoyl Coenzyme A" → "2,7,10,13-Hexadecatetraenoyl Coenzyme A"  (compartment x)
   Genes: EHHADH or ECI2

3565. "Fatty Acid Beta Oxidation (C16:4->C14:3), Peroxisomal"
   NAD + CoA + H2O + "2,7,10,13-Hexadecatetraenoyl Coenzyme A" → Hydrogen Ion + NADH + Acetyl-CoA + "5,8,11-Tetradecatrienoyl Coenzyme A"  (compartment x)
   Genes: EHHADH and HSD17B4 and ACAA1

3566. "Fatty Acid Beta Oxidation (C14:3->C12:3), Peroxisomal"
   NAD + CoA + Oxygen + H2O + "5,8,11-Tetradecatrienoyl Coenzyme A" → Hydrogen Ion + NADH + Acetyl-CoA + Hydrogen peroxide + "3,6,9-Dodecatrienoyl Coenzyme A"  (compartment x)
   Genes: ACOX1 and EHHADH and HSD17B4 and ACAA1

3567. "Isomerization (C12:3), Peroxisomal"
   "3,6,9-Dodecatrienoyl Coenzyme A" → "2,6,9-Dodecatrienoyl Coenzyme A"  (compartment x)
   Genes: EHHADH or ECI2

3568. "Fatty Acid Beta Oxidation (C12:3->C10:2), Peroxisomal"
   NAD + CoA + H2O + "2,6,9-Dodecatrienoyl Coenzyme A" → Hydrogen Ion + NADH + Acetyl-CoA + "4,7-Decadienoyl Coenzyme A"  (compartment x)
   Genes: EHHADH and HSD17B4 and ACAA1

3569. "Fatty Acid Beta Oxidation (C10:2->C10:3), Peroxisomal"
   Oxygen + "4,7-Decadienoyl Coenzyme A" → Hydrogen peroxide + "2,4,7-Decatrienoyl Coenzyme A"  (compartment x)
   Genes: ACOX1

3570. "Fatty Acid Beta Oxidation (C22:6->C22:5), Peroxisomal"
   Hydrogen Ion + NADPH + "2,4,7,10,13,16-Docosahexenoyl Coenzyme A" → NADP + "3,7,10,13,16-Docosapentenoyl Coenzyme A"  (compartment x)
   Genes: DECR2

3571. "Isomerization (C22:5), Peroxisomal"
   "3,7,10,13,16-Docosapentenoyl Coenzyme A" → "2,7,10,13,16-Docosapentenoyl Coenzyme A"  (compartment x)
   Genes: EHHADH or ECI2

3572. "Fatty Acid Beta Oxidation (C22:5->C20:4), Peroxisomal"
   NAD + CoA + H2O + "2,7,10,13,16-Docosapentenoyl Coenzyme A" → Hydrogen Ion + NADH + Acetyl-CoA + "5,8,11,14-Eicosatetraenoyl Coenzyme A"  (compartment x)
   Genes: EHHADH and HSD17B4 and ACAA1

3573. "Fatty Acid Beta Oxidation (C20:4->C20:5), Peroxisomal"
   Oxygen + "5,8,11,14-Eicosatetraenoyl Coenzyme A" → Hydrogen peroxide + "2,5,8,11,14-Eicosapentaenoyl Coenzyme A"  (compartment x)
   Genes: ACOX1

3574. "Fatty Acid Beta Oxidation (C20:5->C18:4), Peroxisomal"
   NAD + CoA + H2O + "2,5,8,11,14-Eicosapentaenoyl Coenzyme A" → Hydrogen Ion + NADH + Acetyl-CoA + "3,6,9,12-Octadecatetraenoyl Coenzyme A"  (compartment x)
   Genes: EHHADH and HSD17B4 and ACAA1

3575. "Isomerization (C18:4), Peroxisomal"
   "3,6,9,12-Octadecatetraenoyl Coenzyme A" → "2,6,9,12-Octadecatetraenoyl Coenzyme A"  (compartment x)
   Genes: EHHADH or ECI2

3576. "Fatty Acid Beta Oxidation (C18:4->C16:3), Peroxisomal"
   NAD + CoA + H2O + "2,6,9,12-Octadecatetraenoyl Coenzyme A" → Hydrogen Ion + NADH + Acetyl-CoA + "4,7,10-Hexadecatrienoyl Coenzyme A"  (compartment x)
   Genes: EHHADH and HSD17B4 and ACAA1

3577. "Fatty Acid Beta Oxidation (C16:3->C16:4), Peroxisomal"
   Oxygen + "4,7,10-Hexadecatrienoyl Coenzyme A" → Hydrogen peroxide + "2,4,7,10-Hexadecatetraenoyl Coenzyme A"  (compartment x)
   Genes: ACOX1

3578. 3-Hydroxyacyl Coenzyme A Dehydrogenase
   NAD + "3(S)-Hydroxy-Tetracosa-6,9,12,15,18-All-Cis-Pentaenoyl Coenzyme A" ⇌ Hydrogen Ion + NADH + "3-Oxo-All-Cis-6,9,12,15,18-Tetracosapentaenoyl Coenzyme A"  (compartment x)
   Genes: HSD17B4 or EHHADH

3579. "Fatty Acid Beta Oxidation (C11Br->C9Br), Peroxisomal"
   Hydrogen Ion + NAD + CoA + Oxygen + H2O + "2,6,10-Trimethyl Undecanoyl Coenzyme A" → NADH + Hydrogen peroxide + "4,8 Dimethylnonanoyl Coenzyme A" + Propionyl-CoA  (compartment x)
   Genes: ACOX3 and EHHADH and HSD17B4 and ACAA1

3580. "Carnitine Dimethyl Nonanoyl Transferase, Revsible, Peroxisomal"
   L-Carnitine + "4,8 Dimethylnonanoyl Coenzyme A" ⇌ CoA + "4,8-Dimethylnonanoyl Carnitine"  (compartment x)
   Genes: CROT or CRAT

3581. "Carnitine O-Aceyltransferase, Peroxisomal"
   L-Carnitine + Propionyl-CoA ⇌ CoA + Propionylcarnitine  (compartment x)
   Genes: CRAT

3582. Transport into the Cytosol from Peroxisome (Carnitine)
   Propionylcarnitine [compartment x] → Propionylcarnitine [cytosol]

3583. "Fatty Acid Beta Oxidation (C14:2->C12:2), Peroxisomal"
   NAD + CoA + Oxygen + H2O + "5,8-Tetradecadienoyl Coenzyme A" → Hydrogen Ion + NADH + Acetyl-CoA + Hydrogen peroxide + "3,6-Dodecadienoyl Coenzyme A"  (compartment x)
   Genes: ACOX1 and EHHADH and HSD17B4 and ACAA1

3584. "Isomerization (C12:2), Peroxisomal"
   "3,6-Dodecadienoyl Coenzyme A" → "2,6-Dodecadienoyl Coenzyme A"  (compartment x)
   Genes: EHHADH or ECI2

3585. "Fatty Acid Beta Oxidation (C12:2->C10:1), Peroxisomal"
   NAD + CoA + H2O + "2,6-Dodecadienoyl Coenzyme A" → Hydrogen Ion + NADH + Acetyl-CoA + 4-Decenoyl Coenzyme A  (compartment x)
   Genes: EHHADH and HSD17B4 and ACAA1

3586. RE1519X
   FAD + 4-Decenoyl Coenzyme A ⇌ FADH + "2,4-Decadienoyl Coenzyme A"  (compartment x)
   Genes: ACOX1 or ACOX3

3587. RE1516X
   FAD + Linoleoyl-CoA ⇌ FADH + "Trans,Cis,Cis-2,9,12-Octadecatrienoyl Coenzyme A"  (compartment x)
   Genes: ACOX1 or ACOX3

3588. Enoyl Coenzyme A Hydratase
   H2O + "Trans,Cis,Cis-2,9,12-Octadecatrienoyl Coenzyme A" ⇌ (3S)-3-Hydroxylinoleoyl-CoA  (compartment x)
   Genes: EHHADH

3589. "Fatty Acid Beta Oxidation (C10:1->C10:2), Peroxisomal"
   Oxygen + 4-Decenoyl Coenzyme A → Hydrogen peroxide + "2,4-Decadienoyl Coenzyme A"  (compartment x)
   Genes: ACOX1

3590. "Fatty Acid Beta Oxidation (C8:1->C6:1), Peroxisomal"
   NAD + CoA + Oxygen + H2O + 5-Octenoyl Coenzyme A → Hydrogen Ion + NADH + Acetyl-CoA + Hydrogen peroxide + 3-Hexenoyl Coenzyme A  (compartment x)
   Genes: ACOX1 and EHHADH and HSD17B4 and ACAA1

3591. "Isomerization (C6:1), Peroxisomal"
   3-Hexenoyl Coenzyme A → trans-2-Hexenoyl-CoA  (compartment x)
   Genes: EHHADH or ECI2

3592. "Fatty Acid Beta Oxidation (C6:1->C4:0), Peroxisomal"
   NAD + CoA + H2O + trans-2-Hexenoyl-CoA → Hydrogen Ion + NADH + Acetyl-CoA + Butyryl-CoA  (compartment x)
   Genes: EHHADH and HSD17B4 and ACAA1

3593. "Fatty Acid Beta Oxidation (C6->C4), Peroxisomal"
   NAD + CoA + Oxygen + H2O + Hexanoyl-CoA → Hydrogen Ion + NADH + Acetyl-CoA + Hydrogen peroxide + Butyryl-CoA  (compartment x)
   Genes: ACOX1 and EHHADH and HSD17B4 and ACAA1

3594. "Fatty Acid Beta Oxidation (C10:1->C8:0), Peroxisomal"
   NAD + CoA + H2O + (2E)-Decenoyl-CoA → Hydrogen Ion + NADH + Acetyl-CoA + Octanoyl-CoA  (compartment x)
   Genes: EHHADH and HSD17B4 and ACAA1

3595. Beta Oxidation of Long Chain Fatty Acid
   5 NAD + 5 CoA + 2 Oxygen + 5 H2O + Gamma-linolenoyl-CoA → 5 Hydrogen Ion + 5 NADH + 5 Acetyl-CoA + Octanoyl-CoA + 2 Hydrogen peroxide  (compartment x)
   Genes: (HSD17B4 and ACAA1 and ACOX1) or (ACAA1 and ACOX1 and EHHADH) or (ACOX1 and HSD17B4 and ACAA1) or (ACOX1 and ACAA1 and EHHADH)

3596. Acyl Coenzyme A Oxidase
   Oxygen + Gamma-linolenoyl-CoA → Hydrogen peroxide + "2E,6Z,9Z,12Z-Octadecatetraenoyl Coenzyme A"  (compartment x)
   Genes: ACOX3 or ACOX2 or ACOX1

3597. Enoyl Coenzyme A Hydratase
   H2O + "2E,6Z,9Z,12Z-Octadecatetraenoyl Coenzyme A" ⇌ "3(S)-Hydroxy-6Z,9Z,12Z-Octadecatrienoyl Coenzyme A"  (compartment x)
   Genes: EHHADH

3598. "Lipase, Extracellular"
   H2O + Diglyceride → Hydrogen Ion + Monoacylglycerol 2 + R Total  (extracellular space)
   Genes: LIPC

3599. "Lipase, Extracellular"
   H2O + Monoacylglycerol 2 → Hydrogen Ion + R Total 2 Position + Glycerol  (extracellular space)
   Genes: LIPC

3600. Peroxisomal Acyl Coenzyme A Thioesterase
   H2O + Pristanoyl Coenzyme A → Hydrogen Ion + CoA + Pristanic acid  (compartment x)
   Genes: ACOT2

3601. Palmitoyl Coenzyme A:L-Carnitine O-Palmitoyltransferase, EC 2.3.1.21
   CoA + Malonylcarnitine → Hydrogen Ion + L-Carnitine + Malonyl-CoA  (compartment x)
   Genes: CPT1A and CPT2

3602. Palmitoyl Coenzyme A:L-Carnitine O-Palmitoyltransferase, EC 2.3.1.21
   Palmityl-CoA + L-Carnitine ⇌ CoA + L-Palmitoylcarnitine  (compartment x)
   Genes: CPT1A and CPT2

3603. Palmitoyl Coenzyme A:L-Carnitine O-Palmitoyltransferase
   L-Carnitine + Linoleoyl-CoA → CoA + Linoleyl carnitine  (compartment x)
   Genes: CPT1A and CPT2

3604. Production of Adipoyl Carnitine
   L-Carnitine + Adipoyl Coenzyme A ⇌ CoA + Adipoyl Carnitine  (compartment x)
   Genes: CROT

3605. Production of Dodecanedioyl Carnitine
   L-Carnitine + Dodecanedioyl Coenzyme A ⇌ CoA + Dodecanedioyl Carnitine  (compartment x)
   Genes: CROT

3606. Production of Sebacoyl Carnitine
   L-Carnitine + Sebacoyl Coenzyme A ⇌ CoA + Sebacoyl Carnitine  (compartment x)
   Genes: CROT

3607. Production of Suberyl Carnitine
   L-Carnitine + Suberyl Coenzyme A ⇌ CoA + Suberyl Carnitine  (compartment x)
   Genes: CROT

3608. Production of Succinyl Carnitine
   L-Carnitine + Succinyl-CoA ⇌ CoA + Succinyl Carnitine  (compartment x)
   Genes: CROT

3609. Palmitoyl Coenzyme A:L-Carnitine O-Palmitoyltransferase, EC 2.3.1.21
   L-Carnitine + Palmityl-CoA ⇌ CoA + L-Palmitoylcarnitine  (endoplasmic reticulum)
   Genes: CPT1A and CPT2

3610. Palmitoyl Coenzyme A:L-Carnitine O-Palmitoyltransferase
   L-Carnitine + Linoleoyl-CoA → CoA + Linoleyl carnitine  (endoplasmic reticulum)
   Genes: CPT1A and CPT2

3611. (S)-3-Hydroxyhexadecanoyl Coenzyme A:NAD+ Oxidoreductase, EC 1.1.1.35
   NAD + (S)-3-Hydroxyhexadecanoyl-CoA → Hydrogen Ion + NADH + 3-Oxohexadecanoyl-CoA  (mitochondrion)
   Genes: HADHA and EHHADH and HADH

3612. Myristoyl Coenzyme A:Acetylcoa C-Myristoyltransferase, EC 2.3.1.16
   CoA + 3-Oxohexadecanoyl-CoA → Acetyl-CoA + Tetradecanoyl-CoA  (mitochondrion)
   Genes: (ACAA2 and HADHB) or (HADHB and ACAA1)

3613. Long-Chain-Fatty-Acid---Coa Ligase
   ATP + 8 Hydrogen Ion + CoA + Stearidonic acid → AMP + Pyrophosphate + Stearoyl-CoA  (endoplasmic reticulum)
   Genes: ACSL4 or ACSL3 or ACSBG2 or SLC27A2 or ACSL1 or ACSL6 or ACSL5

3614. Long-Chain-Fatty-Acid---Coa Ligase, EC 6.2.1.15
   Arachidonic acid + ATP + CoA → AMP + Pyrophosphate + Arachidonyl-CoA  (endoplasmic reticulum)
   Genes: ACSL4 or ACSL3 or ACSBG2 or SLC27A2 or ACSL1 or ACSL6 or ACSL5

3615. Palmitoyl Coenzyme A:L-Carnitine O-Palmitoyltransferase
   L-Carnitine + Arachidonyl-CoA ⇌ CoA + C20:4 Carnitine  (endoplasmic reticulum)
   Genes: CPT1A and CPT2

3616. Alpha-Methylacyl Coenzyme A Racemase
   "(25S)-3alpha,7alpha,12alpha-Trihydroxy-5beta-cholestan-26-oyl-CoA" ⇌ "(25R)-3alpha,7alpha,12alpha-Trihydroxy-5beta-cholestan-26-oyl-CoA"  (mitochondrion)
   Genes: AMACR

3617. Alpha-Methylacyl Coenzyme A Racemase
   "(25S)-3alpha,7alpha,12alpha-Trihydroxy-5beta-cholestan-26-oyl-CoA" ⇌ "(25R)-3alpha,7alpha,12alpha-Trihydroxy-5beta-cholestan-26-oyl-CoA"  (compartment x)
   Genes: AMACR

3618. Enoyl Coenzyme A Hydratase
   H2O + "Trans-2-Cis,Cis,Cis-8,11,14-Eicosatetraenoyl Coenzyme A" ⇌ 3(S)-Hydroxy-Dihomo-Gama-Linolenoyl Coenzyme A  (compartment x)
   Genes: EHHADH

3619. Enoyl Coenzyme A Hydratase
   H2O + Trans-2-Cis-8-Tetradecadienoyl Coenzyme A ⇌ (3S)-3-Hydroxy-cis-8-tetradecenoyl-CoA  (mitochondrion)
   Genes: ECHS1 or HADHA or EHHADH or HADHB

3620. Acyl Coenzyme A Oxidase
   Oxygen + "(25S)-3alpha,7alpha,12alpha-Trihydroxy-5beta-cholestan-26-oyl-CoA" → Hydrogen peroxide + "3a,7a,12a-Trihydroxy-5b-cholest-24-enoyl-CoA"  (mitochondrion)
   Genes: ACOX1

3621. Acyl Coenzyme A Oxidase
   Oxygen + "(25S)-3alpha,7alpha,12alpha-Trihydroxy-5beta-cholestan-26-oyl-CoA" → Hydrogen peroxide + "3a,7a,12a-Trihydroxy-5b-cholest-24-enoyl-CoA"  (compartment x)
   Genes: ACOX3 or ACOX2 or ACOX1

3622. Transport of 2-Methylcrotonoyl Coenzyme A into Cytosol
   Tiglyl-CoA [mitochondrion] ⇌ Tiglyl-CoA [cytosol]
   Genes: DBI

3623. Transport of (R)-3-Hydroxybutanoyl Coenzyme A into Cytosol
   3-Hydroxybutyryl-CoA [mitochondrion] ⇌ 3-Hydroxybutyryl-CoA [cytosol]
   Genes: DBI

3624. Absorption Or Uptake of 13-Docosenoic Acid into Cells
   ATP [cytosol] + CoA [cytosol] + Erucic acid [extracellular space] → AMP [cytosol] + Pyrophosphate [cytosol] + 13-Docosenoyl Coenzyme A [cytosol]
   Genes: SLC27A1 or SLC27A2 or SLC27A3 or SLC27A4 or SLC27A5 or SLC27A6

3625. Activation of Docosanoic Acid for Transport
   ATP + CoA + Behenic acid → AMP + Pyrophosphate + Docosanoyl-CoA  (cytosol)
   Genes: ACSBG1 or ACSBG2

3626. "Fatty Acid Beta Oxidation (C24:1->C22:1), Peroxisomal"
   NAD + CoA + Oxygen + H2O + Nervonyl CoA → Hydrogen Ion + NADH + Acetyl-CoA + Hydrogen peroxide + 13-Docosenoyl Coenzyme A  (compartment x)
   Genes: ACOX1 and EHHADH and HSD17B4 and ACAA1

3627. "Fatty Acid Beta Oxidation (C22:1->C20:1), Peroxisomal"
   NAD + CoA + Oxygen + H2O + 13-Docosenoyl Coenzyme A → Hydrogen Ion + NADH + Acetyl-CoA + Hydrogen peroxide + 11-Eicosenoyl Coenzyme A  (compartment x)
   Genes: ACOX1 and EHHADH and HSD17B4 and ACAA1

3628. "Fatty Acid Beta Xoidation (C20:1->C18:1), Peroxisomal"
   NAD + CoA + Oxygen + H2O + 11-Eicosenoyl Coenzyme A → Hydrogen Ion + NADH + Acetyl-CoA + Hydrogen peroxide + 9-Octadecenoyl Coenzyme A  (compartment x)
   Genes: ACOX1 and EHHADH and HSD17B4 and ACAA1

3629. "Fatty Acid Beta Xoidation (C18:1->C16:1), Peroxisomal"
   NAD + CoA + Oxygen + H2O + 9-Octadecenoyl Coenzyme A → Hydrogen Ion + NADH + Acetyl-CoA + Hydrogen peroxide + 7-Hexadecenoyl Coenzyme A  (compartment x)
   Genes: ACOX1 and EHHADH and HSD17B4 and ACAA1

3630. "Fatty Acid Beta Xoidation (C16:1->C14:1), Peroxisomal"
   NAD + CoA + Oxygen + H2O + 7-Hexadecenoyl Coenzyme A → Hydrogen Ion + NADH + Acetyl-CoA + Hydrogen peroxide + 5-Tetradecenoyl Coenzyme A  (compartment x)
   Genes: ACOX1 and EHHADH and HSD17B4 and ACAA1

3631. "Fatty Acid Beta Xoidation (C14:1->C12:1), Peroxisomal"
   NAD + CoA + Oxygen + H2O + 5-Tetradecenoyl Coenzyme A → Hydrogen Ion + NADH + Acetyl-CoA + Hydrogen peroxide + 3Z-dodecenoyl-CoA  (compartment x)
   Genes: ACOX1 and EHHADH and HSD17B4 and ACAA1

3632. "Isomerization (C12:1), Peroxisomal"
   3Z-dodecenoyl-CoA → (2E)-Dodecenoyl-CoA  (compartment x)
   Genes: EHHADH or ECI2

3633. (S)-3-Hydroxydodecanoyl Coenzyme A Hydro-Lyase, EC 4.2.1.17
   H2O + (2E)-Dodecenoyl-CoA → (S)-3-Hydroxydodecanoyl-CoA  (compartment x)
   Genes: HADHA and EHHADH and ECHS1

3634. (S)-3-Hydroxydodecanoyl Coenzyme A:NAD+ Oxidoreductase, EC 1.1.1.35
   NAD + (S)-3-Hydroxydodecanoyl-CoA → Hydrogen Ion + NADH + 3-Oxododecanoyl-CoA  (compartment x)
   Genes: HADHA and EHHADH and HADH

3635. "Acetyl Coenzyme A C-Acyltransferase (Decanoyl Coenzyme A), Peroxisomal", EC 2.3.1.9
   CoA + 3-Oxododecanoyl-CoA → Acetyl-CoA + Decanoyl-CoA (n-C10:0CoA)  (compartment x)
   Genes: ACAA1

3636. Acyl-CoA Oxidase, EC 2.4.1.25
   Decanoyl-CoA (n-C10:0CoA) + Oxygen → Hydrogen peroxide + (2E)-Decenoyl-CoA  (compartment x)
   Genes: ACOX3 or ACOX1

3637. "Fatty Acid Beta Oxidation (C10->C8), Peroxisomal"
   NAD + CoA + Decanoyl-CoA (n-C10:0CoA) + Oxygen + H2O → Hydrogen Ion + NADH + Acetyl-CoA + Octanoyl-CoA + Hydrogen peroxide  (compartment x)
   Genes: ACOX1 and EHHADH and HSD17B4 and ACAA1

3638. "Fatty Acid Beta Xoidation (C12:1->C10), Peroxisomal"
   NAD + CoA + H2O + (2E)-Dodecenoyl-CoA → Hydrogen Ion + NADH + Acetyl-CoA + Decanoyl-CoA (n-C10:0CoA)  (compartment x)
   Genes: EHHADH and HSD17B4 and ACAA1

3639. "Fatty Acid Beta Oxidation (C5->C5Oh), Mitochondrial"
   H2O + 3-Methylcrotonyl-CoA → 3-Hydroxyisovaleryl Coenzyme A  (mitochondrion)

3640. Transport of 3-Hydroxyisovalerylcoa from Mitochondria into the Cytosol
   3-Hydroxyisovaleryl Coenzyme A [mitochondrion] ⇌ 3-Hydroxyisovaleryl Coenzyme A [cytosol]
   Genes: DBI

3641. Fatty Acid Omega Oxidation (W-Ohc16->C16Dc)
   H2O + 2 NAD + 16-Hydroxy hexadecanoic acid → 2 Hydrogen Ion + 2 NADH + Hexadecanediocacid  (cytosol)
   Genes: ADH5 and ALDH3A2

3642. Transport of Hexadecanedioc Acid by Diffusion
   Hexadecanediocacid [cytosol] ⇌ Hexadecanediocacid [endoplasmic reticulum]

3643. "Fatty Acid Activation (C16Dc), Endoplasmatic Reticulum"
   ATP + CoA + Hexadecanediocacid → AMP + Pyrophosphate + Hexadecanedioyl Coenzyme A  (endoplasmic reticulum)
   Genes: ACSL5

3644. Transport of Hexadecanedioyl Coa
   Hexadecanedioyl Coenzyme A [endoplasmic reticulum] ⇌ Hexadecanedioyl Coenzyme A [cytosol]
   Genes: DBI

3645. Transport of Hexadecanedioyl Coa
   Hexadecanedioyl Coenzyme A [endoplasmic reticulum] → Hexadecanedioyl Coenzyme A [compartment x]
   Genes: DBI

3646. "Fatty Acid Beta Oxidation (C16Dc->C14Dc), Peroxisomal"
   NAD + CoA + Oxygen + H2O + Hexadecanedioyl Coenzyme A → Hydrogen Ion + NADH + Acetyl-CoA + Hydrogen peroxide + Tetradecanedioyl Coenzyme A  (compartment x)
   Genes: ACOX1 and EHHADH and HSD17B4 and ACAA1

3647. "Fatty Acid Beta Oxidation (C14Dc->C12Dc), Peroxisomal"
   NAD + CoA + Oxygen + H2O + Tetradecanedioyl Coenzyme A → Hydrogen Ion + NADH + Acetyl-CoA + Hydrogen peroxide + Dodecanedioyl Coenzyme A  (compartment x)
   Genes: ACOX1 and EHHADH and HSD17B4 and ACAA1

3648. Thioesterification of Dodecanedioyl Coenzyme A for Release into Cytosol
   H2O + Dodecanedioyl Coenzyme A → Hydrogen Ion + CoA + Dodecanedioic Acid  (compartment x)
   Genes: ACOT8

3649. Transport of Dodecanedioic Acid by Diffusion
   Dodecanedioic Acid [compartment x] ⇌ Dodecanedioic Acid [cytosol]

3650. Activation of Dodecanedioic Acid
   ATP + CoA + Dodecanedioic Acid → AMP + Pyrophosphate + Dodecanedioyl Coenzyme A  (cytosol)

3651. "Fatty Acid Beta Oxidation (C12Dc->C10Dc), Peroxisomal"
   NAD + CoA + Oxygen + H2O + Dodecanedioyl Coenzyme A → Hydrogen Ion + NADH + Acetyl-CoA + Hydrogen peroxide + Sebacoyl Coenzyme A  (compartment x)
   Genes: ACOX1 and EHHADH and HSD17B4 and ACAA1

3652. Fatty Acid Beta Oxidation (C10Dc->C8Dc)
   NAD + CoA + Oxygen + H2O + Sebacoyl Coenzyme A → Hydrogen Ion + NADH + Acetyl-CoA + Hydrogen peroxide + Suberyl Coenzyme A  (compartment x)
   Genes: ACOX1 and EHHADH and HSD17B4 and ACAA1

3653. "Fatty Acid Beta Oxidation (C8Dc->C6Dc), Peroxisomal"
   NAD + CoA + Oxygen + H2O + Suberyl Coenzyme A → Hydrogen Ion + NADH + Acetyl-CoA + Hydrogen peroxide + Adipoyl Coenzyme A  (compartment x)
   Genes: ACOX1 and EHHADH and HSD17B4 and ACAA1

3654. Thioesterification of Adipoyl Coenzyme A for Release into Cytosol
   H2O + Adipoyl Coenzyme A → Hydrogen Ion + CoA + Adipic acid  (compartment x)
   Genes: ACOT8

3655. Transport into Cytosol (Diffusion)
   Adipic acid [compartment x] ⇌ Adipic acid [cytosol]

3656. Activation of Adipic Acid for Formation of Adipoyl Carnitine
   ATP + CoA + Adipic acid → AMP + Pyrophosphate + Adipoyl Coenzyme A  (cytosol)

3657. "Fatty Acid Beta Oxidation (C6Dc->C4Dc), Peroxisomal"
   NAD + CoA + Oxygen + H2O + Adipoyl Coenzyme A → Hydrogen Ion + NADH + Acetyl-CoA + Hydrogen peroxide + Succinyl-CoA  (compartment x)
   Genes: ACOX1 and EHHADH and HSD17B4 and ACAA1

3658. Thioesterification of Succinyl Coenzyme A for Release into Cytosol, EC 3.1.2.3
   H2O + Succinyl-CoA → Hydrogen Ion + CoA + Succinic acid  (compartment x)
   Genes: ACOT4 or ACOT8

3659. Thioesterification of Suberyl Coenzyme A for Release into Cytosol
   H2O + Suberyl Coenzyme A → Hydrogen Ion + CoA + Suberic acid  (compartment x)
   Genes: ACOT8

3660. Transport of Suberic Acid into Cytosol (Diffusion)
   Suberic acid [compartment x] ⇌ Suberic acid [cytosol]

3661. Activation of Suberic Acid for Formation of Suberyl Carnitine
   ATP + CoA + Suberic acid → AMP + Pyrophosphate + Suberyl Coenzyme A  (cytosol)

3662. Thioesterification of Sebacoylcoa for Release into Cytosol
   H2O + Sebacoyl Coenzyme A → Hydrogen Ion + CoA + Sebacic acid  (compartment x)
   Genes: ACOT8

3663. Transport of Sebacic Acid into Cytosol (Diffusion)
   Sebacic acid [compartment x] ⇌ Sebacic acid [cytosol]

3664. Activation of Sebacic Acidd
   ATP + CoA + Sebacic acid → AMP + Pyrophosphate + Sebacoyl Coenzyme A  (cytosol)

3665. Transport of Glutaryl Coenzyme A from Mitochondria into Cytosol
   Glutaryl-CoA [mitochondrion] ⇌ Glutaryl-CoA [cytosol]
   Genes: DBI